Butanoate metabolism in an organism or community that the file does not name
Subsystem of workspaceFinalTests12thSep (franciscozorrilla/Chalmers-iGEM2018), a genome-scale metabolic model of an organism or community that the file does not name. It holds 8 reactions and 9 genes.

1. (R,R)-butanediol dehydrogenase (r_0003), EC 1.1.1.4
   (R,R)-2,3-butanediol + NAD ⇌ (R)-acetoin + H+ + NADH  (system)
   Genes: KQC45700.1 or KQC45701.1
   Note: Reaction included by getModelFromHomology

2. 2-aceto-2-hydroxybutanoate synthase (r_0016), EC 2.2.1.6
   2-oxobutanoate + H+ + pyruvate → (S)-2-acetyl-2-hydroxybutanoate + CO2  (system)
   Genes: KQC41862.1 or (KQC45275.1 and KQC41862.1)
   Note: Reaction included by getModelFromHomology

3. acetolactate synthase (r_0097), EC 2.2.1.6
   H+ + 2 pyruvate → 2-acetyllactic acid + CO2  (system)
   Genes: KQC41862.1 or (KQC45275.1 and KQC41862.1)
   Note: Reaction included by getModelFromHomology

4. acetyl-CoA C-acetyltransferase (r_0103), EC 2.3.1.9
   2 acetyl-CoA → acetoacetyl-CoA + CoA  (system)
   Genes: KQC40596.1
   Note: Reaction included by getModelFromHomology

5. hydroxymethylglutaryl CoA synthase (r_0559), EC 2.3.3.10
   acetoacetyl-CoA + acetyl-CoA + H2O → 3-hydroxy-3-methylglutaryl-CoA + CoA + H+  (system)
   Genes: KQC41654.1
   Note: Reaction included by getModelFromHomology

6. 4-aminobutyrate transaminase (r_0068), EC 2.6.1.19
   2-oxoglutarate + gamma-aminobutyrate → L-glutamate + succinic semialdehyde  (system)
   Genes: KQC43862.1
   Note: Reaction included by getModelFromHomology

7. glutamate decarboxylase (r_0469), EC 4.1.1.15
   H+ + L-glutamate → CO2 + gamma-aminobutyrate  (system)
   Genes: KQC41998.1
   Note: Reaction included by getModelFromHomology

8. succinate-semialdehyde dehydrogenase (NADP) (r_1023), EC 1.2.1.16
   H2O + NADP(+) + succinic semialdehyde → 2 H+ + NADPH + succinate  (system)
   Genes: KQC45425.1
   Note: Reaction included by getModelFromHomology